coenzyme A biosynthesis I (prokaryotic) in an organism or community that the file does not name
Subsystem of GCA_900637515.1 (dienerlab/2026_strain_course), a genome-scale metabolic model of an organism or community that the file does not name. It holds 3 reactions and 1 gene.

1. (R)-4'-Phosphopantothenate:L-cysteine ligase (rxn09177_c0), EC 6.3.2.5
   CTP + L-Cysteine + 4-phosphopantothenate -> PPi + 2 H+ + CMP + (R)-4'-Phosphopantothenoyl-L-cysteine  (cytosol)
   Genes: LR134375_1_1062

2. N-[(R)-4'-Phosphopantothenoyl]-L-cysteine carboxy-lyase (rxn02341_c0), EC 4.1.1.36
   H+ + (R)-4'-Phosphopantothenoyl-L-cysteine -> CO2 + Phosphopantetheine  (cytosol)
   Genes: LR134375_1_1062

3. (R)-4'-Phosphopantothenate:L-cysteine ligase (rxn12512_c0), EC 6.3.2.5
   ATP + L-Cysteine + 4-phosphopantothenate -> PPi + 2 H+ + AMP + (R)-4'-Phosphopantothenoyl-L-cysteine  (cytosol)
   Genes: LR134375_1_1062